Reactions with no subsystem in Thermococcus sp. (strain CGMCC 1.5172 / 4557) (part 1 of 2)
Subsystem of Path2Models BMID000000140922, a genome-scale metabolic model of Thermococcus sp. (strain CGMCC 1.5172 / 4557). It holds 254 reactions and 232 genes.

- pyruvate + hydroxylamine ⇌ H2O + pyruvate oxime in the intracellular. MNXR22557_i, no gene assigned.
- H(+) + a 2(R)-hydroperoxy fatty acid ⇌ CO(2) + H2O + fatty aldehyde in the intracellular. MNXR63219_i, no gene assigned.
- CoA + pyruvate + NAD(+) ⇌ NADH(2-) + CO(2) + acetyl-CoA(4-) in the intracellular. pyruvate:NAD+ 2-oxidoreductase (CoA-acetylating) (EC 1.2.1.-, 1.2.1.51, 1.2.4.1, 1.8.1.4, 2.3.1.12), encoded by GQS_RS06310 or GQS_RS06315 or GQS_RS06330 or GQS_RS06335 or GQS_RS06345 or porB or porA or porD or GQS_RS08115 or porA or GQS_RS08130 or MetaCyc_GHEX_1286_MONOMER or MetaCyc_GHEX_1287_MONOMER.
- CoA + acetoacetyl-CoA ⇌ 2 acetyl-CoA(4-) in the intracellular. MNXR61851_i (EC 2.3.1.9), encoded by MetaCyc_GHEX_1835_MONOMER.
- CoA + 2-methylacetoacetyl-CoA(4-) ⇌ acetyl-CoA(4-) + propanoyl-CoA in the intracellular. MNXR62028_i (EC 2.3.1.9), encoded by MetaCyc_GHEX_1835_MONOMER.
- H2O + propanoyl-CoA ⇌ H(+) + CoA + propionate in the intracellular. MNXR63420_i (EC 3.1.2.18), no gene assigned.
- CoA + β-ketovaleryl-CoA ⇌ acetyl-CoA(4-) + propanoyl-CoA in the intracellular. MNXR62625_i (EC 2.3.1.9), encoded by MetaCyc_GHEX_1835_MONOMER.
- H(+) + (S)-methylmalonyl-CoA ⇌ CO(2) + propanoyl-CoA in the intracellular. MNXR62031_i (EC 4.1.1.41), encoded by MetaCyc_GHEX_1031_MONOMER or MetaCyc_GHEX_1032_MONOMER or MetaCyc_GHEX_1034_MONOMER.
- H(+) + (R)-methylmalonyl-CoA ⇌ CO(2) + propanoyl-CoA in the intracellular. MNXR63862_i (EC 4.1.1.41), encoded by MetaCyc_GHEX_1031_MONOMER or MetaCyc_GHEX_1032_MONOMER or MetaCyc_GHEX_1034_MONOMER.
- CO(2) + reduced ferredoxin + propanoyl-CoA ⇌ CoA + 2-oxobutanoate + oxidized ferredoxin in the intracellular. MNXR61479_i (EC 1.2.7.2), encoded by MetaCyc_GHEX_425_MONOMER.
- 3 H(+) + NH4(+) + 2 reduced ferredoxin + 2-oxoglutarate ⇌ 2 oxidized ferredoxin + H2O + L-glutamate in the intracellular. L-glutamate:ferredoxin oxidoreductase (deaminating) (EC 1.4.7.1), encoded by MetaCyc_GHEX_475_MONOMER.
- H(+) + CO(2) + reduced ferredoxin ⇌ oxidized ferredoxin + H2O + carbon monoxide in the intracellular. MNXR57132_i (EC 1.2.7.4), no gene assigned.
- 3 H(+) + 5'-deoxyadenosine + formate + L-methionine zwitterion + 4-amino-2-methyl-5-phosphonatomethylpyrimidine(2-) + carbon monoxide ⇌ S-adenosyl-L-methionine + 5-amino-1-(5-phosphonato-D-ribosyl)imidazol-3-ium in the intracellular. MNXR57577_i (EC 4.1.99.17), encoded by MetaCyc_GHEX_403_MONOMER.
- H(+) + 5'-S-methyl-5'-thioadenosine + 2-(3-carboxy-3-aminopropyl)-L-histidine in eEF-2 ⇌ S-adenosyl-L-methionine + an L-histidine in eEF-2 in the intracellular. MNXR49457_i, encoded by MetaCyc_GHEX_1118_MONOMER.
- H(+) + S-adenosyl-L-homocysteine + a protein L-β-isoaspartate α-methyl ester ⇌ S-adenosyl-L-methionine + a [protein]-L-β-isoaspartate in the intracellular. MNXR19361_i (EC 2.1.1.77), encoded by MetaCyc_GHEX_1974_MONOMER.
- H(+) + S-adenosyl-L-homocysteine + 2-[3-carboxy-3-(dimethylammonio)propyl]-L-histidine in eEF-2 ⇌ S-adenosyl-L-methionine + 2-[3-carboxy-3-(methylammonio)propyl]-L-histidine in eEF-2 in the intracellular. MNXR21426_i (EC 2.1.1.98), encoded by MetaCyc_GHEX_1118_MONOMER or MetaCyc_GHEX_1770_MONOMER.
- H(+) + S-adenosyl-L-homocysteine + 2-[3-carboxy-3-(methylammonio)propyl]-L-histidine in eEF-2 ⇌ S-adenosyl-L-methionine + 2-(3-carboxy-3-aminopropyl)-L-histidine in eEF-2 in the intracellular. MNXR37393_i (EC 2.1.1.98), encoded by MetaCyc_GHEX_1118_MONOMER or MetaCyc_GHEX_1770_MONOMER.
- H(+) + diphthine in eEF-2 + S-adenosyl-L-homocysteine ⇌ S-adenosyl-L-methionine + 2-[3-carboxy-3-(dimethylammonio)propyl]-L-histidine in eEF-2 in the intracellular. MNXR21425_i (EC 2.1.1.98), encoded by MetaCyc_GHEX_1118_MONOMER or MetaCyc_GHEX_1770_MONOMER.
- H(+) + S-adenosyl-L-homocysteine + menaquinol-8 ⇌ S-adenosyl-L-methionine + 2-demethylmenaquinol-8 in the intracellular. MNXR710_i (EC 2.1.1.163), encoded by MetaCyc_GHEX_1629_MONOMER.
- S-adenosyl-L-methionine + an inactive ribonucleoside triphosphate reductase ⇌ an active ribonucleoside triphosphate reductase + 5'-deoxyadenosine + L-methionine zwitterion in the intracellular. MNXR20781_i (EC 1.97.1.-), encoded by MetaCyc_GHEX_1206_MONOMER.
- S-adenosyl-L-methionine + a reduced flavodoxin + a [formate C acetyltransferase]-glycine ⇌ a [formate C acetyltransferase]-glycin -2-yl radical + a flavodoxin semiquinone + 5'-deoxyadenosine + L-methionine zwitterion in the intracellular. MNXR49917_i (EC 1.97.1.4), encoded by MetaCyc_GHEX_629_MONOMER.
- H2O + a protein with N-terminal methionine ⇌ L-methionine zwitterion + a peptide in the intracellular. MNXR61744_i (EC 3.4.11.18), encoded by MetaCyc_GHEX_686_MONOMER.
- H2O + a peptide with a leader sequence ⇌ a leader sequence + a peptide in the intracellular. MNXR61786_i (EC 3.4.21.89), encoded by MetaCyc_GHEX_1146_MONOMER or MetaCyc_GHEX_1574_MONOMER or MetaCyc_GHEX_1976_MONOMER.
- protein polypeptide chain ⇌ a peptide in the intracellular. MNXR61742_i (EC 3.4.11.15, 3.4.11.20, 3.4.11.21, 3.4.11.3, 3.4.11.6, 3.4.18.1, 3.4.21.-, 3.4.21.1, 3.4.21.10, 3.4.21.100, 3.4.21.102, 3.4.21.103, 3.4.21.106, 3.4.21.107, 3.4.21.108, 3.4.21.109, 3.4.21.112, 3.4.21.117, 3.4.21.118, 3.4.21.12, 3.4.21.19, 3.4.21.2, 3.4.21.20, 3.4.21.25, 3.4.21.26, 3.4.21.3, 3.4.21.34, 3.4.21.35, 3.4.21.36, 3.4.21.37, 3.4.21.39, 3.4.21.4, 3.4.21.48, 3.4.21.49, 3.4.21.50, 3.4.21.53, 3.4.21.57, 3.4.21.59, 3.4.21.61, 3.4.21.62, 3.4.21.63, 3.4.21.64, 3.4.21.65, 3.4.21.66, 3.4.21.67, 3.4.21.70, 3.4.21.71, 3.4.21.76, 3.4.21.78, 3.4.21.79, 3.4.21.80, 3.4.21.81, 3.4.21.82, 3.4.21.90, 3.4.21.91, 3.4.21.92, 3.4.21.93, 3.4.21.94, 3.4.21.96, 3.4.21.97, 3.4.21.99, 3.4.22.1, 3.4.22.10, 3.4.22.15, 3.4.22.16, 3.4.22.2, 3.4.22.25, 3.4.22.27, 3.4.22.3, 3.4.22.30, 3.4.22.31, 3.4.22.32, 3.4.22.33, 3.4.22.34, 3.4.22.35, 3.4.22.37, 3.4.22.38, 3.4.22.39, 3.4.22.41, 3.4.22.42, 3.4.22.43, 3.4.22.44, 3.4.22.46, 3.4.22.47, 3.4.22.48, 3.4.22.50, 3.4.22.51, 3.4.22.52, 3.4.22.6, 3.4.22.67, 3.4.22.7, 3.4.22.8, 3.4.23.1, 3.4.23.12, 3.4.23.16, 3.4.23.18, 3.4.23.19, 3.4.23.2, 3.4.23.20, 3.4.23.21, 3.4.23.22, 3.4.23.23, 3.4.23.24, 3.4.23.25, 3.4.23.26, 3.4.23.28, 3.4.23.29, 3.4.23.3, 3.4.23.30, 3.4.23.31, 3.4.23.32, 3.4.23.34, 3.4.23.40, 3.4.23.41, 3.4.23.42, 3.4.23.44, 3.4.23.47, 3.4.23.49, 3.4.23.5, 3.4.24.1, 3.4.24.11, 3.4.24.12, 3.4.24.15, 3.4.24.17, 3.4.24.18, 3.4.24.20, 3.4.24.21, 3.4.24.22, 3.4.24.23, 3.4.24.24, 3.4.24.25, 3.4.24.26, 3.4.24.27, 3.4.24.28, 3.4.24.29, 3.4.24.30, 3.4.24.31, 3.4.24.33, 3.4.24.34, 3.4.24.35, 3.4.24.36, 3.4.24.37, 3.4.24.38, 3.4.24.39, 3.4.24.40, 3.4.24.41, 3.4.24.42, 3.4.24.43, 3.4.24.44, 3.4.24.45, 3.4.24.46, 3.4.24.47, 3.4.24.48, 3.4.24.49, 3.4.24.50, 3.4.24.51, 3.4.24.52, 3.4.24.53, 3.4.24.54, 3.4.24.6, 3.4.24.60, 3.4.24.61, 3.4.24.62, 3.4.24.63, 3.4.24.65, 3.4.24.66, 3.4.24.67, 3.4.24.69, 3.4.24.72, 3.4.24.73, 3.4.24.74, 3.4.24.78, 3.4.24.81, 3.4.24.83, 3.4.24.85, 3.4.25.1, 5.3.4.1), encoded by MetaCyc_GHEX_1671_MONOMER or MetaCyc_GHEX_502_MONOMER or MetaCyc_GHEX_892_MONOMER or MetaCyc_GHEX_1719_MONOMER or MetaCyc_GHEX_1046_MONOMER or MetaCyc_GHEX_664_MONOMER or MetaCyc_GHEX_397_MONOMER.
- H2O + protein polypeptide chain ⇌ an L-amino acid + a peptide in the intracellular. MNXR61741_i (EC 3.4.11.-, 3.4.11.13, 3.4.11.22, 3.4.11.23), encoded by MetaCyc_GHEX_1430_MONOMER.
- H2O + a peptide ⇌ an L-amino acid + a peptide in the intracellular. MNXR61739_i (EC 3.4.11.1, 3.4.11.14, 3.4.11.16, 3.4.11.9, 3.4.16.5, 3.4.17.1, 3.4.17.18, 3.4.17.19), encoded by MetaCyc_GHEX_914_MONOMER or MetaCyc_GHEX_1134_MONOMER or MetaCyc_GHEX_1430_MONOMER.
- L-proline + an L-amino acid ⇌ a dipeptide with proline at carboxy terminal + H2O in the intracellular. MNXR36926_i (EC 3.4.13.9), encoded by MetaCyc_GHEX_347_MONOMER.
- H2O + a 5-oxoprolyl-peptide ⇌ a peptide + 5-oxo-L-prolinate in the intracellular. MNXR61767_i (EC 3.4.19.3, 3.4.19.6), encoded by MetaCyc_GHEX_1402_MONOMER.
- H(+) + N2-dimethylguanine10 in tRNA + S-adenosyl-L-homocysteine ⇌ S-adenosyl-L-methionine + an N2-methylguanine10 in tRNA in the intracellular. MNXR62590_i, encoded by MetaCyc_GHEX_120_MONOMER or MetaCyc_GHEX_350_MONOMER.
- H(+) + S-adenosyl-L-homocysteine + an N2-methylguanine10 in tRNA ⇌ S-adenosyl-L-methionine + a guanine10 in tRNA in the intracellular. MNXR57538_i (EC 2.1.1.214), no gene assigned.
- 2 H(+) + N2-dimethylguanine10 in tRNA + 2 S-adenosyl-L-homocysteine ⇌ 2 S-adenosyl-L-methionine + a guanine10 in tRNA in the intracellular. MNXR57535_i (EC 2.1.1.213), encoded by MetaCyc_GHEX_120_MONOMER or MetaCyc_GHEX_350_MONOMER.
- H(+) + 5-methoxy-2-methyl-3-octaprenylhydroquinone + S-adenosyl-L-homocysteine ⇌ S-adenosyl-L-methionine + 6-methoxy-2-octaprenylhydroquinone in the intracellular. MNXR36762_i (EC 2.1.1.201), encoded by MetaCyc_GHEX_199_MONOMER.
- S-adenosyl-L-homocysteine + a protein c-terminal s-farnesyl-l-cysteine methyl ester ⇌ S-adenosyl-L-methionine + a protein c-terminal S-farnesyl-L-cysteine in the intracellular. MNXR19339_i (EC 2.1.1.100), encoded by MetaCyc_GHEX_93_MONOMER.
- S-adenosyl-L-homocysteine + a methylated methyl acceptor ⇌ S-adenosyl-L-methionine + a demethylated methyl acceptor in the intracellular. MNXR49698_i (EC 2.1.1.-), no gene assigned.
- CoA + a [methyl-Co(III) corrinoid Fe-S protein] + carbon monoxide ⇌ acetyl-CoA(4-) + a [Co(I) corrinoid Fe-S protein] in the intracellular. MNXR61853_i (EC 2.3.1.169), encoded by MetaCyc_GHEX_728_MONOMER.
- 5-methyltetrahydrofolate(2-) + a [Co(I) corrinoid Fe-S protein] ⇌ (6S)-5,6,7,8-tetrahydrofolate + a [methyl-Co(III) corrinoid Fe-S protein] in the intracellular. MNXR20546_i (EC 2.1.1.258), no gene assigned.
- (6R)-5,10-methylenetetrahydrofolate + H2O ⇌ formaldehyde + (6S)-5,6,7,8-tetrahydrofolate in the intracellular. R09093, no gene assigned.
- a [glycine-cleavage complex H protein] N6-aminomethyldihydrolipoyl-L-lysine + (6S)-5,6,7,8-tetrahydrofolate ⇌ a [glycine-cleavage complex H protein] N6-dihydrolipoyl-L-lysine + NH4(+) + (6R)-5,10-methylenetetrahydrofolate in the intracellular. MNXR20390_i (EC 2.1.2.10), encoded by MetaCyc_GHEX_1632_MONOMER.
- H(+) + NADH(2-) + a [glycine-cleavage complex H protein] N6-lipoyl-L-lysine ⇌ a [glycine-cleavage complex H protein] N6-dihydrolipoyl-L-lysine + NAD(+) in the intracellular. MNXR23378_i (EC 1.8.1.4), no gene assigned.
- CoA + 2-oxoglutarate + NAD(+) ⇌ NADH(2-) + CO(2) + succinyl-CoA(5-) in the intracellular. 2-Oxoglutarate dehydrogenase complex (EC 1.2.1.52, 1.2.4.2, 1.8.1.4, 2.3.1.61), encoded by GQS_RS02070 or GQS_RS02075 or GQS_RS02080 or GQS_RS02085 or GQS_RS02090 or GQS_RS02095 or GQS_RS02100.
- 2 H(+) + 2-oxoglutarate + Enzyme N6-(lipoyl)lysine ⇌ CO(2) + [Dihydrolipoyllysine-residue succinyltransferase] S-succinyldihydrolipoyllysine in the intracellular. 2-oxoglutarate:[dihydrolipoyllysine-residue succinyltransferase]-lipoyllysine 2-oxidoreductase (decarboxylating, acceptor-succinylating) (EC 1.2.4.2), encoded by GQS_RS02070 or GQS_RS02075 or GQS_RS02080 or GQS_RS02085 or GQS_RS02090 or GQS_RS02095 or GQS_RS02100.
- H(+) + formate ⇌ CO(2) + H2 in the intracellular. R09094, encoded by fdhF or MetaCyc_GHEX_487_MONOMER.
- 2 H(+) + L-2-amino-3-oxobutanoate ⇌ ammonioacetone + CO(2) in the intracellular. R03758 (EC 1.1.1.103), no gene assigned.
- H(+) + a reduced hydrogenase 3 + CO(2) ⇌ an oxidized hydrogenase 3 + formate in the intracellular. MNXR22038_i, encoded by MetaCyc_GHEX_1188_MONOMER.
- 2 H(+) + a reduced hydrogenase 3 ⇌ an oxidized hydrogenase 3 + H2 in the intracellular. MNXR62576_i, encoded by MetaCyc_GHEX_1019_MONOMER.
- H2 + a menaquinone ⇌ a menaquinol in the intracellular. MNXR61451_i (EC 1.12.5.1), encoded by MetaCyc_GHEX_1519_MONOMER.
- succinate(2-) + a menaquinone ⇌ a menaquinol + fumarate(2-) in the intracellular. MNXR52112_i (EC 1.3.5.4), encoded by MetaCyc_GHEX_1193_MONOMER.
- orotate + a menaquinol ⇌ (S)-dihydroorotate + a menaquinone in the intracellular. MNXR52443_i (EC 1.3.5.2), encoded by MetaCyc_GHEX_1314_MONOMER.
- 2 H(+) + H2 + a menaquinone ⇌ 2 H(+) + a menaquinol in the intracellular. MNXR63898_i (EC 1.12.99.6), encoded by MetaCyc_GHEX_1019_MONOMER.
- (S)-dihydroorotate + L-glutamine residue ⇌ an ubiquinol + orotate in the intracellular. MNXR63948_i (EC 1.3.5.2, 1.3.99.11), encoded by MetaCyc_GHEX_1314_MONOMER.
- H(+) + an ubiquinol + (S)-1-pyrroline-5-carboxylate ⇌ L-proline + L-glutamine residue in the intracellular. MNXR63984_i, encoded by MetaCyc_GHEX_1791_MONOMER or MetaCyc_GHEX_1792_MONOMER.
- H2O + pyruvate + L-glutamine residue ⇌ CO(2) + an ubiquinol + acetate in the intracellular. MNXR62394_i (EC 1.2.5.1), encoded by MetaCyc_GHEX_1286_MONOMER or MetaCyc_GHEX_1287_MONOMER.
- H(+) + NADH(2-) + L-glutamine residue ⇌ an ubiquinol + NAD(+) in the intracellular. MNXR63912_i (EC 1.6.5.3, 1.6.5.9), encoded by MetaCyc_GHEX_550_MONOMER or MetaCyc_GHEX_551_MONOMER or MetaCyc_GHEX_1015_MONOMER.
- 5 H(+) + NADH(2-) + L-glutamine residue ⇌ 4 H(+) + an ubiquinol + NAD(+) in the intracellular. MNXR62045_i (EC 1.6.5.3), encoded by MetaCyc_GHEX_550_MONOMER or MetaCyc_GHEX_551_MONOMER or MetaCyc_GHEX_1015_MONOMER.
- L-glutamine residue + sn-glycerol 3-phosphate(2-) ⇌ an ubiquinol + glycerone phosphate in the intracellular. MNXR63900_i (EC 1.1.5.3), encoded by MetaCyc_GHEX_278_MONOMER or MetaCyc_GHEX_783_MONOMER.
- Ubiquinone-8 + sn-glycerol 3-phosphate(2-) ⇌ ubiquinol-8 + glycerone phosphate in the intracellular. MNXR55516_i (EC 1.1.5.3, 1.1.99.5), encoded by MetaCyc_GHEX_278_MONOMER or MetaCyc_GHEX_783_MONOMER.
- glycerone phosphate + an electron-transfer-related quinol ⇌ an electron-transfer-related quinone + sn-glycerol 3-phosphate(2-) in the intracellular. MNXR49865_i (EC 1.1.5.3), encoded by MetaCyc_GHEX_278_MONOMER or MetaCyc_GHEX_783_MONOMER.
- orotate + an electron-transfer-related quinol ⇌ (S)-dihydroorotate + an electron-transfer-related quinone in the intracellular. MNXR49242_i (EC 1.3.5.2), encoded by MetaCyc_GHEX_1314_MONOMER.
- H2O + glycerol 1-phosphodiester ⇌ H(+) + sn-glycerol 3-phosphate(2-) + a primary alcohol in the intracellular. Glycerophosphodiester glycerophosphohydrolase (EC 3.1.4.46), encoded by MetaCyc_GHEX_780_MONOMER or MetaCyc_GHEX_781_MONOMER.
- [protein]-disulfide + H2O + a primary alcohol ⇌ alkyl hydroperoxide + 2 peptidyl-cysteine in the intracellular. MNXR61450_i (EC 1.11.1.15), encoded by MetaCyc_GHEX_155_MONOMER.
- thioredoxin + alkyl hydroperoxide ⇌ thioredoxin disulfide + H2O + a primary alcohol in the intracellular. MNXR63926_i (EC 1.11.1.15), encoded by MetaCyc_GHEX_155_MONOMER.
- thioredoxin ⇌ thioredoxin disulfide + 2 e(-) in the intracellular. MNXR64198_i, no gene assigned.
- H2 ⇌ 2 H(+) + 2 e(-) in the intracellular. Reduced ferredoxin:dinitrogen oxidoreductase (ATP-hydrolysing) (EC 1.18.6.1), encoded by MetaCyc_GHEX_490_MONOMER.
- thioredoxin + ribonucleoside triphosphate ⇌ thioredoxin disulfide + H2O + 2'-deoxyribonucleoside triphosphate in the intracellular. 2'-Deoxyribonucleoside triphosphate:oxydized-thioredoxin 2'-oxidoreductase (EC 1.17.4.2), encoded by MetaCyc_GHEX_1207_MONOMER.
- 2'-deoxyribonucleoside triphosphate + DNA ⇌ diphosphate(3-) + DNA in the intracellular. Deoxynucleoside triphosphate:DNA deoxynucleotidyltransferase (EC 2.7.7.31, 2.7.7.49, 2.7.7.7), encoded by MetaCyc_GHEX_1075_MONOMER or MetaCyc_GHEX_1465_MONOMER or MetaCyc_GHEX_1468_MONOMER.
- DNA + an alkylated nucleobase ⇌ an alkylated DNA + H2O in the intracellular. MNXR61738_i (EC 3.2.2.21), encoded by MetaCyc_GHEX_2094_MONOMER.
- H2O + a RNA-DNA hybrid ⇌ DNA + a nucleoside monophosphate in the intracellular. MNXR61655_i (EC 3.1.26.4), encoded by MetaCyc_GHEX_206_MONOMER.
- H2O + a dinucleotide (nucleic acid) ⇌ 2 H(+) + 2 a nucleoside monophosphate in the intracellular. MNXR62054_i (EC 3.6.1.9), encoded by MetaCyc_GHEX_810_MONOMER or MetaCyc_GHEX_1219_MONOMER.
- diphosphate(3-) + AMP + a 2'-phospho-[ligated tRNA] ⇌ a 5' half-tRNA molecule with a 2',3' cyclic phosphate on its 3' end + ATP + a 3' half-tRNA molecule with a hydroxyl on its 5' end in the intracellular. MNXR21892_i (EC 6.5.1.-), no gene assigned.
- a polycistronic tRNA precursor ⇌ a 5' half-tRNA molecule with a 2',3' cyclic phosphate on its 3' end + a tRNA intron + a 3' half-tRNA molecule with a hydroxyl on its 5' end in the intracellular. MNXR19678_i (EC 3.1.27.9), encoded by MetaCyc_GHEX_1724_MONOMER.
- a 3' half-tRNA molecule with a hydroxyl on its 5' end ⇌ a ligated tRNA in the intracellular. MNXR24190_i (EC 6.5.1.-), encoded by MetaCyc_GHEX_1249_MONOMER.
- H(+) + diphosphate(3-) + N-acetylmuramoyl-L-alanyl-D-isoglutaminyl-N-(β-D-asparaginyl)-L-lysyl-D-alanyl-D-alanine-diphosphoundecaprenyl-N-acetylglucosamine + AMP ⇌ N-acetylmuramoyl-L-alanyl-D-isoglutaminyl-N-(β-D-asparatyl)-L-lysyl-D-alanyl-D-alanine-diphosphoundecaprenyl-N-acetylglucosamine + NH4(+) + ATP in the intracellular. MNXR21397_i (EC 6.3.1.-), encoded by MetaCyc_GHEX_2061_MONOMER.
- H(+) + NH4(+) ⇌ NH4(+) in the intracellular. MNXR24226_i, no gene assigned.
- ADP + phosphate + diphthamide in eEF-2 ⇌ diphthine in eEF-2 + NH4(+) + ATP in the intracellular. MNXR37090_i (EC 6.3.1.14), no gene assigned.
- H2O + monocarboxylic acid amide ⇌ H(+) + NH4(+) + fatty acid anion in the intracellular. Monocarboxylic acid amide amidohydrolase (EC 3.5.1.4), encoded by MetaCyc_GHEX_1083_MONOMER or MetaCyc_GHEX_1855_MONOMER.
- H(+) + fatty acid anion + phosphate ⇌ acyl monophosphate + H2O in the intracellular. Acyl phosphate phosphohydrolase (EC 3.6.1.7), encoded by MetaCyc_GHEX_1636_MONOMER.
- H2O + an N-acylated aliphatic-L-amino acid ⇌ fatty acid anion + an aliphatic L-amino acid in the intracellular. MNXR61872_i (EC 3.5.1.14), encoded by MetaCyc_GHEX_703_MONOMER.
- 3 H(+) + 2 reduced ferredoxin + fatty acid anion ⇌ 2 oxidized ferredoxin + H2O + aldehyde in the intracellular. aldehyde:ferredoxin oxidoreductase (EC 1.2.7.5), encoded by MetaCyc_GHEX_600_MONOMER or MetaCyc_GHEX_922_MONOMER or MetaCyc_GHEX_1613_MONOMER.
- H(+) + 2 reduced ferredoxin + NADP(+) ⇌ 2 oxidized ferredoxin + NADPH in the intracellular. Ferredoxin:NADP+ oxidoreductase (EC 1.18.1.2), encoded by MetaCyc_GHEX_1773_MONOMER or MetaCyc_GHEX_1877_MONOMER.
- CO(2) + reduced ferredoxin + indol-3-ylacetyl-CoA(4-) ⇌ CoA + oxidized ferredoxin + 3-(indol-3-yl)pyruvate in the intracellular. 3-(indol-3-yl)pyruvate:ferredoxin oxidoreductase (decarboxylating,CoA-indole-acetylating) (EC 1.2.7.8), encoded by MetaCyc_GHEX_1053_MONOMER or MetaCyc_GHEX_1750_MONOMER or MetaCyc_GHEX_1846_MONOMER.
- 2 H(+) + reduced ferredoxin ⇌ oxidized ferredoxin + H2 in the intracellular. hydrogen:ferredoxin oxidoreductase (EC 1.12.7.2, 1.12.99.-), encoded by MetaCyc_GHEX_1019_MONOMER or MetaCyc_GHEX_1530_MONOMER.
- 5 H(+) + NADH(2-) + 2 reduced ferredoxin ⇌ 2 oxidized ferredoxin + NAD(+) + 2 H2 in the intracellular. hydrogen:NAD+, ferredoxin oxidoreductase (EC 1.12.1.4), encoded by MetaCyc_GHEX_1019_MONOMER or MetaCyc_GHEX_1530_MONOMER.
- CO(2) + 2 reduced ferredoxin + succinyl-CoA ⇌ CoA + 2 oxidized ferredoxin + 2-oxoglutarate in the intracellular. MNXR61480_i (EC 1.2.7.3), encoded by MetaCyc_GHEX_427_MONOMER or MetaCyc_GHEX_430_MONOMER or MetaCyc_GHEX_426_MONOMER or MetaCyc_GHEX_428_MONOMER or MetaCyc_GHEX_429_MONOMER or MetaCyc_GHEX_431_MONOMER.
- D-threo-isocitrate(3-) + NADP(+) ⇌ CO(2) + 2-oxoglutarate + NADPH in the intracellular. MNXR3069_i (EC 1.1.1.42), no gene assigned.
- H(+) + formate + an oxidized electron acceptor ⇌ CO(2) + AH2 in the intracellular. formate:acceptor oxidoreductase (EC 1.1.99.33), encoded by MetaCyc_GHEX_1188_MONOMER.
- AH2 ⇌ an oxidized electron acceptor + H2 in the intracellular. hydrogen:(acceptor) oxidoreductase (EC 1.12.1.2, 1.12.2.1, 1.12.99.6), encoded by MetaCyc_GHEX_1019_MONOMER or MetaCyc_GHEX_1519_MONOMER.
- AH2 + poly(sulfide) macromolecule ⇌ poly(sulfide) macromolecule + hydrogen sulfide + an oxidized electron acceptor in the intracellular. MNXR63485_i (EC 1.97.1.3), encoded by MetaCyc_GHEX_1016_MONOMER or MetaCyc_GHEX_1018_MONOMER.
- H(+) + poly(sulfide) macromolecule ⇌ elemental sulfur + hydrogen sulfide in the intracellular. MNXR37787_i, no gene assigned.
- H(+) + NADH(2-) + an oxidized electron acceptor ⇌ AH2 + NAD(+) in the intracellular. NADH:acceptor oxidoreductase (EC 1.6.99.3, 1.6.99.5), encoded by MetaCyc_GHEX_550_MONOMER or MetaCyc_GHEX_551_MONOMER or MetaCyc_GHEX_1015_MONOMER or MetaCyc_GHEX_1515_MONOMER or MetaCyc_GHEX_553_MONOMER or MetaCyc_GHEX_554_MONOMER or MetaCyc_GHEX_555_MONOMER or MetaCyc_GHEX_556_MONOMER.
- AH2 + hydroxylamine ⇌ NH4(+) + H2O + an oxidized electron acceptor in the intracellular. ammonia:acceptor oxidoreductase (EC 1.7.99.1), encoded by MetaCyc_GHEX_565_MONOMER.
- H(+) + pyridoxal 5'-phosphate + 4 H2O + phosphate ⇌ NH4(+) + D-glyceraldehyde 3-phosphate + D-ribose 5-phosphate in the intracellular. pyridoxal 5'-phosphate synthase (glutamine hydrolyzing) (EC 4.3.3.6), encoded by MetaCyc_GHEX_1190_MONOMER.
- H(+) + pyridoxal 5'-phosphate + 3 H2O + L-glutamate + phosphate ⇌ L-glutamine zwitterion + D-glyceraldehyde 3-phosphate + D-ribose 5-phosphate in the intracellular. pyridoxal 5'-phosphate synthase (glutamine hydrolyzing) (EC 4.3.3.6), encoded by MetaCyc_GHEX_1190_MONOMER.
- preQ0 at position 15 of an archaeal tRNA + H2O + L-glutamine zwitterion ⇌ archaeosine at position 15 of an archaeal tRNA + L-glutamate in the intracellular. MNXR37519_i (EC 2.6.1.-), encoded by MetaCyc_GHEX_1618_MONOMER.
- L-glutamate + N-acetylglutaminylglutamine amide ⇌ L-glutamine zwitterion + N-acetylglutaminylglutamine in the intracellular. MNXR63001_i, encoded by MetaCyc_GHEX_246_MONOMER or MetaCyc_GHEX_1189_MONOMER or MetaCyc_GHEX_1828_MONOMER.
- pyrazinecarboxamide + H2O ⇌ pyrazine-2-carboxylate + NH4(+) in the intracellular. MNXR57681_i (EC 3.5.1.-, 3.5.1.19), encoded by MetaCyc_GHEX_1059_MONOMER.
- 2 H(+) + carbamoyl phosphate(2-) + 2 ADP + phosphate ⇌ NH4(+) + 2 ATP + bicarbonate in the intracellular. R07641 (EC 6.3.4.16, 6.3.5.5), no gene assigned.
- oxaloacetate + phosphate ⇌ bicarbonate + phosphoenolpyruvate in the intracellular. MNXR6776_i (EC 4.1.1.31), encoded by MetaCyc_GHEX_2162_MONOMER.
- H(+) + ADP + phosphate + malonyl-CoA ⇌ acetyl-CoA(4-) + ATP + bicarbonate in the intracellular. MNXR61852_i (EC 6.4.1.2), encoded by MetaCyc_GHEX_1033_MONOMER.
- CoA + a [pyruvate dehydrogenase E2 protein] N6-S-acetyldihydrolipoyl-L-lysine ⇌ a [pyruvate dehydrogenase E2 protein] N6-dihydrolipoyl-L-lysine + acetyl-CoA(4-) in the intracellular. MNXR24111_i (EC 2.3.1.12), encoded by MetaCyc_GHEX_1286_MONOMER or MetaCyc_GHEX_1287_MONOMER.
- H(+) + NADH(2-) + a [pyruvate dehydrogenase E2 protein] N6-lipoyl-L-lysine ⇌ a [pyruvate dehydrogenase E2 protein] N6-dihydrolipoyl-L-lysine + NAD(+) in the intracellular. MNXR24110_i (EC 1.8.1.4), encoded by MetaCyc_GHEX_1286_MONOMER or MetaCyc_GHEX_1287_MONOMER.
- H2O + nicotinamide + ADP ribose 1'',2''-cyclic phosphate + an uncharged tRNA ⇌ NAD(+) + a 2'-phospho-[ligated tRNA] in the intracellular. MNXR19554_i (EC 2.7.1.160), no gene assigned.
- H2O + 2 NAD(+) + UDP-N-acetyl-alpha-D-mannosamine ⇌ 3 H(+) + 2 NADH(2-) + UDP-N-acetyl-beta-D-mannosaminouronate in the intracellular. MNXR64215_i (EC 1.1.1.-), encoded by MetaCyc_GHEX_1215_MONOMER.
- NADH(2-) + H2O ⇌ (6R)-6beta-hydroxy-1,4,5,6-tetrahydronicotinamide adenine dinucleotide in the intracellular. MNXR22349_i, no gene assigned.
- NADH(2-) + H2O ⇌ (6S)-6beta-hydroxy-1,4,5,6-tetrahydronicotinamide adenine dinucleotide in the intracellular. MNXR22348_i, no gene assigned.
- 2 H(+) + AMP + NMNH ⇌ NADH(2-) + H2O in the intracellular. MNXR9877_i (EC 3.6.1.18, 3.6.1.22, 3.6.1.9), encoded by MetaCyc_GHEX_810_MONOMER or MetaCyc_GHEX_1219_MONOMER.
- H(+) + NADH(2-) ⇌ NAD(+) + H2 in the intracellular. Hydrogen:NAD+ oxidoreductase (EC 1.12.1.2, 1.8.1.15), encoded by MetaCyc_GHEX_1019_MONOMER.
- H(+) + NADPH ⇌ NADP(+) + H2 in the intracellular. hydrogen:NADP+ oxidoreductase (EC 1.12.1.2, 1.12.1.3), encoded by MetaCyc_GHEX_1019_MONOMER.
- 2 H(+) + ferrocytochrome c3 ⇌ an oxidized cytochrome c3 + 2 H2 in the intracellular. MNXR61916_i (EC 1.12.2.1), encoded by MetaCyc_GHEX_494_MONOMER or MetaCyc_GHEX_1017_MONOMER.
- H(+) + NADPH + acetoacetyl-CoA ⇌ (R)-3-hydroxybutanoyl-CoA(4-) + NADP(+) in the intracellular. MNXR63284_i (EC 1.1.1.36), encoded by MetaCyc_GHEX_1778_MONOMER.
- H(+) + oxalatosuccinate(3-) + NADPH ⇌ D-threo-isocitrate(3-) + NADP(+) in the intracellular. MNXR5632_i (EC 1.1.1.-, 1.1.1.42), no gene assigned.
- H2O + cis-aconitate(3-) ⇌ D-threo-isocitrate(3-) in the intracellular. MNXR444_i (EC 4.2.1.3), no gene assigned.
- 2 H(+) + riboflavin + NADPH ⇌ H(+) + reduced riboflavin + NADP(+) in the intracellular. reduced-riboflavin:NADP+ oxidoreductase (EC 1.5.1.30, 1.5.1.41), encoded by MetaCyc_GHEX_1512_MONOMER or MetaCyc_GHEX_2007_MONOMER or MetaCyc_GHEX_2118_MONOMER.
- a (1'-hydroxy-3',5'-dioxo-2'-(3''-oxobutanoyl)cyclohexyl)-3,5-dioxohexanethioate-[PKS-acp] + NADPH ⇌ a (1',5'-dihydroxy-3'-oxo-2'-(3''-oxobutanoyl)cyclohexyl)-3,5-dioxohexanethioate-[PKS-acp] + NADP(+) in the intracellular. MNXR24381_i (EC 1.3.1.-), encoded by MetaCyc_GHEX_601_MONOMER or MetaCyc_GHEX_1709_MONOMER.
- H(+) + NADPH + 2,5-diamino-4-hydroxy-6-(5-phosphonatoribosylamino)pyrimidine(3-) ⇌ NADP(+) + 2,5-diamino-6-(5-phospho-D-ribitylamino)pyrimidin-4(3H)-one in the intracellular. MNXR55299_i (EC 1.1.1.302), no gene assigned.
- H(+) + H2O + 2,5-diamino-6-(5-phospho-D-ribitylamino)pyrimidin-4(3H)-one ⇌ 5-amino-6-(5-phospho-D-ribitylamino)uracil + NH4(+) in the intracellular. MNXR55300_i (EC 3.5.4.-), no gene assigned.
- H(+) + an oxidized flavodoxin + NADPH ⇌ a reduced flavodoxin + NADP(+) in the intracellular. MNXR20356_i (EC 1.18.1.2), encoded by MetaCyc_GHEX_1773_MONOMER or MetaCyc_GHEX_1877_MONOMER.